Generated by homology with MetaCyc database (JunGeng/Microbiota-D3): partial TCA cycle (obligate autotrophs)
Organism: Methanosphaera stadtmanae DSM 3091
3 reactions and 4 genes.

- ATP + CoA + succinate <=> ADP + phosphate + succinyl-CoA in the system. succinyl-CoA synthetase (ADP-forming);succinate-CoA ligase;Succinyl-CoA ligase;succinyl-CoA ligase (EC 6.2.1.5), encoded by sucD or sucC. Rhea 17664; KEGG R00405.
- L-glutamate + NADP+ + H2O <=> 2-oxoglutarate + ammonium + NADPH + H+ in the system. glutamate dehydrogenase 1 (NADP-dependent);glutamate dehydrogenase 2 (NADP-dependent);glutamate dehydrogenase (NADP-dependent);L-glutamate:NADP+ oxidoreductase (deaminating) (EC 1.4.1.4), encoded by gdhA. Rhea 11615; KEGG R00248.
- 2-oxoglutarate + L-aspartate <=> L-glutamate + oxaloacetate in the system. aspartate aminotransferase;aspartate transaminase (EC 2.6.1.1), encoded by MSP_RS03325. Rhea 21827; KEGG R00355.

Genes: gdhA, MSP_RS03325, sucD, sucC